ModelinRefCondition_sqdg182_9_12_c (bgoli/cbmpy-dev): Anaplerotic Reactions
Organism: an organism or community that the file does not name
3 reactions.
The model file names no subsystems; reactions are grouped by the subsystem or pathway that their identifiers have in BiGG, VMH, KEGG or MetaCyc, so a group may be only a fragment of its pathway.

1. phosphoenolpyruvate carboxylase (PPC), EC 4.1.1.31
   CO2 + H2O + Phosphoenolpyruvate => H+ + Phosphate + Oxaloacetate  (cytosol)

2. inorganic diphosphatase (PPA), EC 3.6.1.1
   H2O + Diphosphate => H+ + 2 Phosphate  (cytosol)

3. malic enzyme (NAD) (ME1), EC 1.1.1.38, 1.1.1.39
   Nicotinamide adenine dinucleotide phosphate + L-Malate => CO2 + Nicotinamide adenine dinucleotide phosphate - reduced + Pyruvate  (cytosol)